# Chloroalkane and chloroalkene degradation - Staphylococcus aureus subsp. aureus USA300_TCH1516 (CA-MRSA)
KEGG pathway sax00625
Organism: Staphylococcus aureus subsp. aureus USA300_TCH1516 (CA-MRSA) (Prokaryotes > Bacteria > Bacilli > Staphylococcus)
The steps and any description are KEGG's general ones. This genome's genes are matched to them by orthology.
Class: Metabolism > Xenobiotics biodegradation and metabolism

## Reactions
  Chloroacetaldehyde => Chloroacetic acid. Chloroacetaldehyde + NAD+ + H2O <=> Chloroacetic acid + NADH + H+ (R05286, EC 1.2.1.3). Catalysed by aldehyde dehydrogenase (NAD+): aldH2 (USA300HOU_0181), aldA (USA300HOU_2110).
  trans-3-Chloro-2-propene-1-ol => trans-3-Chloroallyl aldehyde. trans-3-Chloro-2-propene-1-ol + NAD+ <=> trans-3-Chloroallyl aldehyde + NADH + H+ (R05233, EC 1.1.1.1). Catalysed by acetaldehyde dehydrogenase / alcohol dehydrogenase: USA300HOU_0162; alcohol dehydrogenase, propanol-preferring: adh (USA300HOU_0610).
  trans-3-Chloroallyl aldehyde => trans-3-Chloroacrylic acid. trans-3-Chloroallyl aldehyde + H2O <=> trans-3-Chloroacrylic acid + 2 H+ (R05237, EC 1.2.1.3). Catalysed by aldehyde dehydrogenase (NAD+): aldH2, aldA.
  cis-3-Chloro-2-propene-1-ol => cis-3-Chloroallyl aldehyde. cis-3-Chloro-2-propene-1-ol + NAD+ <=> cis-3-Chloroallyl aldehyde + NADH + H+ (R05234, EC 1.1.1.1). Catalysed by acetaldehyde dehydrogenase / alcohol dehydrogenase: USA300HOU_0162; alcohol dehydrogenase, propanol-preferring: adh.
  cis-3-Chloroallyl aldehyde => cis-3-Chloroacrylic acid. cis-3-Chloroallyl aldehyde + H2O <=> cis-3-Chloroacrylic acid + 2 H+ (R05238, EC 1.2.1.3). Catalysed by aldehyde dehydrogenase (NAD+): aldH2, aldA.
